halo_metacycmodel_100 (Halo-GEM): adenosine nucleotides degradation I
Organism: an organism that the file does not name
3 reactions and 3 genes.

reaction | equation | compartment | EC | gene rule | PMID
IMP dehydrogenase;inosine-5'-monophosphate dehydrogenase;inosine 5'-monophosphate dehydrogenase | IMP + NAD+ + H2O <-> NADH + H+ + XMP | system | 1.1.1.205 | TD01GL000781 | -
XMP 5'-nucleotidase;XMP phosphohydrolase | H2O + XMP -> phosphate + xanthosine | system | 3.1.3.5 | TD01GL000254 | -
inosine-5'-phosphate nucleotidase;inosine-5'-phosphate phosphohydrolase;IMP 5'-nucleotidase;IMP phosphatase;inosine 5'-phosphate 5' nucleotidase | IMP + H2O -> inosine + phosphate | system | 3.1.3.99, 3.1.3.5 | TD01GL002562 | -

Genes: TD01GL000781, TD01GL002562, TD01GL000254